Organism: Homo sapiens
Category: Metabolic

Steps:
1. NADH + Dihydroxyacetone phosphate + Hydrogen Ion => NAD + Glycerol 3-phosphate; catalysed by Glycerol-3-phosphate dehydrogenase [NAD(+)], cytoplasmic (GPD1)
2. Isotetracosanoyl-CoA + Glycerol 3-phosphate => Coenzyme A + LPA(i-24:0/0:0); catalysed by Glycerol-3-phosphate acyltransferase 1, mitochondrial (GPAM)
3. LPA(i-24:0/0:0) + Isoeicosanoyl-CoA => Coenzyme A + PA(i-24:0/i-20:0); catalysed by 1-acyl-sn-glycerol-3-phosphate acyltransferase alpha (AGPAT1)
4. Water + PA(i-24:0/i-20:0) => DG(i-24:0/i-20:0/0:0) + Phosphate; catalysed by Phosphatidate phosphatase LPIN1 (LPIN1)
5. DG(i-24:0/i-20:0/0:0) + Decanoyl-CoA => Coenzyme A + TG(i-24:0/i-20:0/10:0); catalysed by Diacylglycerol O-acyltransferase 1 (DGAT1)

Linked pathways:
Glycolysis via Dihydroxyacetone phosphate

Proteins:
Glycerol-3-phosphate acyltransferase 1, mitochondrial (GPAM, Q9HCL2); Glycerol-3-phosphate dehydrogenase [NAD(+)], cytoplasmic (GPD1, P21695); 1-acyl-sn-glycerol-3-phosphate acyltransferase alpha (AGPAT1, Q99943); Diacylglycerol O-acyltransferase 1 (DGAT1, O75907); Phosphatidate phosphatase LPIN1 (LPIN1, Q14693)

Metabolites:
Coenzyme A; DG(i-24:0/i-20:0/0:0); Decanoyl-CoA; Dihydroxyacetone phosphate; Glycerol 3-phosphate; Hydrogen Ion; Isoeicosanoyl-CoA; Isotetracosanoyl-CoA; LPA(i-24:0/0:0); NAD; NADH; PA(i-24:0/i-20:0); Phosphate; TG(i-24:0/i-20:0/10:0); Water

Description:
A triglyceride (TG, triacylglycerol, TAG, or triacylglyceride) is an ester derived from glycerol and three fatty acids. Triglycerides are the main constituents of body fat in humans and other animals, as well as vegetable fat. They are also present in the blood to enable the bidirectional transference of adipose fat and blood glucose from the liver, and are a major component of human skin oils. (Wikipedia) De novo biosynthesis of triglycerides is also known as the phosphatidic acid pathway, and it is mainly associated with the liver and adipose tissue. All membrane-localized enzymes are coloured dark green in the image. First, dihydroxyacetone phosphate (or glycerone phosphate) from glycolysis is used by the cytosolic enzyme glycerol-3-phosphate dehydrogenase [NAD(+)] to synthesize sn-glycerol 3-phosphate. Second, the mitochondrial outer membrane enzyme glycerol-3-phosphate acyltransferase esterifies an acyl-group to the sn-1 position of sn-glycerol 3-phosphate to form 1-acyl-sn-glycerol 3-phosphate (lysophosphatidic acid or LPA). The next three steps are localized to the endoplasmic reticulum membrane. The enzyme 1-acyl-sn-glycerol-3-phosphate acyltransferase converts LPA into phosphatidic acid (1,2-diacyl-sn-glycerol 3-phosphate) by esterifying an acyl-group to the sn-2 position of the glycerol backbone. Next, magnesium-dependent phosphatidate phosphatase catalyzes the conversion of phosphatidic acid into diacylglycerol. Last, the enzyme diacylglycerol O-acyltransferase synthesizes triacylglycerol from diacylglycerol and a fatty acyl-CoA.

References:
PMID 18238778, PMID 21873652, PMID 16214399, PMID 8944226, PMID 24549054, PMID 7772607, PMID 14702039, PMID 17974005

Pathway: De Novo Triacylglycerol Biosynthesis TG(i-24:0/i-20:0/10:0) (SMP0043205, PW044109)